Organism: Bos taurus
Category: Metabolite Pathway / Metabolic
Propagated by homology from SMP0017116

Summary
A triglyceride (TG, triacylglycerol, TAG, or triacylglyceride) is an ester derived from glycerol and three fatty acids. Triglycerides are the main constituents of body fat in humans and other animals, as well as vegetable fat. They are also present in the blood to enable the bidirectional transference of adipose fat and blood glucose from the liver, and are a major component of human skin oils. (Wikipedia) De novo biosynthesis of triglycerides is also known as the phosphatidic acid pathway, and it is mainly associated with the liver and adipose tissue. All membrane-localized enzymes are coloured dark green in the image. First, dihydroxyacetone phosphate (or glycerone phosphate) from glycolysis is used by the cytosolic enzyme glycerol-3-phosphate dehydrogenase [NAD(+)] to synthesize sn-glycerol 3-phosphate. Second, the mitochondrial outer membrane enzyme glycerol-3-phosphate acyltransferase esterifies an acyl-group to the sn-1 position of sn-glycerol 3-phosphate to form 1-acyl-sn-glycerol 3-phosphate (lysophosphatidic acid or LPA). The next three steps are localized to the endoplasmic reticulum membrane. The enzyme 1-acyl-sn-glycerol-3-phosphate acyltransferase converts LPA into phosphatidic acid (1,2-diacyl-sn-glycerol 3-phosphate) by esterifying an acyl-group to the sn-2 position of the glycerol backbone. Next, magnesium-dependent phosphatidate phosphatase catalyzes the conversion of phosphatidic acid into diacylglycerol. Last, the enzyme diacylglycerol O-acyltransferase synthesizes triacylglycerol from diacylglycerol and a fatty acyl-CoA.

Reactions among these elements
1. Dihydroxyacetone phosphate + NADH => Glycerol 3-phosphate + NAD; catalyst: Glycerol-3-phosphate dehydrogenase [NAD(+)], cytoplasmic (GPD1)
2. Pentadecanoyl-CoA + Glycerol 3-phosphate => Coenzyme A + LysoPA(15:0/0:0); catalyst: Glycerol-3-phosphate acyltransferase (GNPAT), glycerol-3-phosphate acyltransferase
3. LysoPA(15:0/0:0) + Myristoleoyl-CoA => Coenzyme A + PA(15:0/14:1(9Z)); catalyst: 1-Acyl-sn-glycerol-3-phosphate acyltransferase
4. PA(15:0/14:1(9Z)) + Water => DG(15:0/14:1(9Z)/0:0) + Phosphate; catalyst: Phosphatidate phosphatase
5. DG(15:0/14:1(9Z)/0:0) + γ-Linolenoyl-CoA => TG(15:0/14:1(9Z)/18:3(6Z,9Z,12Z)) + Coenzyme A; catalyst: Diacylglycerol O-acyltransferase

Proteins
Glycerol-3-phosphate dehydrogenase [NAD(+)], cytoplasmic (GPD1, Q5EA88)

Metabolites
Coenzyme A; DG(15:0/14:1(9Z)/0:0); Dihydroxyacetone phosphate; Glycerol 3-phosphate; Hydrogen Ion; LysoPA(15:0/0:0); Myristoleoyl-CoA; NAD; NADH; PA(15:0/14:1(9Z)); Pentadecanoyl-CoA; Phosphate; TG(15:0/14:1(9Z)/18:3(6Z,9Z,12Z)); Water; γ-Linolenoyl-CoA

References
PMID 16305752, PMID 16276094, PMID 11860120, PMID 19393038, PMID 11827942, PMID 12077321

Pathway: De Novo Triacylglycerol Biosynthesis TG(15:0/14:1(9Z)/18:3(6Z,9Z,12Z)) (SMP0151517)